Lactobacillus sp. UMNPBX14 (Tjmoutinho/Lactobacillus): Glycolysis / Gluconeogenesis
Organism: Lactobacillus sp. UMNPBX14
17 reactions and 22 genes.
The model file names no subsystems; reactions are grouped by the subsystem or pathway that their identifiers have in BiGG, VMH, KEGG or MetaCyc, so a group may be only a fragment of its pathway.

- ATP + Oxaloacetate -> ADP + CO2 + Phosphoenolpyruvate in the cytosol. ATP:oxaloacetate carboxy-lyase (transphosphorylating;phosphoenolpyruvate-forming) (EC 4.1.1.49), encoded by 2042033_._3_._peg_._1607.
- Oxaloacetate + ITP <-> CO2 + Phosphoenolpyruvate + IDP in the cytosol. ITP:oxaloacetate carboxy-lyase (adding ITP; phosphoenolpyruvate-forming) (EC 4.1.1.32), encoded by 2042033_._3_._peg_._1304.
- ATP + Pyruvate <-> ADP + Phosphoenolpyruvate + H+ in the cytosol. ATP:pyruvate 2-O-phosphotransferase (EC 2.7.1.40), encoded by 2042033_._3_._peg_._980.
- 2-Phospho-D-glycerate <-> H2O + Phosphoenolpyruvate in the cytosol. 2-phospho-D-glycerate hydro-lyase (phosphoenolpyruvate-forming) (EC 4.2.1.11), encoded by 2042033_._3_._peg_._1193.
- H2O + Salicin-6P -> beta-D-Glucose 6-phosphate + Saligenin in the cytosol. Salicin 6-phosphate glucohydrolase (EC 3.2.1.86), encoded by (2042033_._3_._peg_._1198 or 2042033_._3_._peg_._1201 or 2042033_._3_._peg_._2144 or 2042033_._3_._peg_._42) or (2042033_._3_._peg_._1198 or 2042033_._3_._peg_._1201 or 2042033_._3_._peg_._2144 or 2042033_._3_._peg_._42).
- beta-D-Glucose 6-phosphate <-> D-fructose-6-phosphate in the cytosol. beta-D-Glucose 6-phosphate ketol-isomerase (EC 5.3.1.9), encoded by 2042033_._3_._peg_._17.
- D-glucose-6-phosphate <-> beta-D-Glucose 6-phosphate in the cytosol. alpha-D-Glucose 6-phosphate ketol-isomerase (EC 5.1.3.15, 5.3.1.9), encoded by 2042033_._3_._peg_._17.
- NAD + Phosphate + Glyceraldehyde3-phosphate <-> NADH + H+ + 1,3-Bisphospho-D-glycerate in the cytosol. D-Glyceraldehyde-3-phosphate:NAD+ oxidoreductase(phosphorylating) (EC 1.2.1.12, 1.2.1.59), encoded by 2042033_._3_._peg_._1411.
- ATP + 3-Phosphoglycerate <-> ADP + 1,3-Bisphospho-D-glycerate in the cytosol. ATP:3-phospho-D-glycerate 1-phosphotransferase (EC 2.7.2.3), encoded by 2042033_._3_._peg_._1412.
- Oxaloacetate + GTP -> CO2 + GDP + Phosphoenolpyruvate in the cytosol. GTP:oxaloacetate carboxy-lyase (adding GTP;phosphoenolpyruvate-forming) (EC 4.1.1.32), encoded by 2042033_._3_._peg_._1304.
- NAD + L-Lactate <-> NADH + Pyruvate + H+ in the cytosol. (S)-Lactate:NAD+ oxidoreductase (EC 1.1.1.27), encoded by (2042033_._3_._peg_._1030 or 2042033_._3_._peg_._768 or 2042033_._3_._peg_._885) or (2042033_._3_._peg_._1030 or 2042033_._3_._peg_._768 or 2042033_._3_._peg_._885).
- Glyceraldehyde3-phosphate <-> Glycerone-phosphate in the cytosol. D-glyceraldehyde-3-phosphate aldose-ketose-isomerase (EC 5.3.1.1), encoded by 2042033_._3_._peg_._1413.
- H2O + Arbutin-6P -> Quinol + beta-D-Glucose 6-phosphate in the cytosol. Arbutin 6-phosphate glucohydrolase (EC 3.2.1.86), encoded by (2042033_._3_._peg_._1198 or 2042033_._3_._peg_._1201 or 2042033_._3_._peg_._2144 or 2042033_._3_._peg_._42) or (2042033_._3_._peg_._1198 or 2042033_._3_._peg_._1201 or 2042033_._3_._peg_._2144 or 2042033_._3_._peg_._42).
- 2-Phospho-D-glycerate <-> 3-Phosphoglycerate in the cytosol. 2-Phospho-D-glycerate 2,3-phosphomutase (EC 5.4.2.1, 5.4.2.11, 5.4.2.12), encoded by 2042033_._3_._peg_._1645 or 2042033_._3_._peg_._1703.
- NAD + Ethanol <-> NADH + H+ + Acetaldehyde in the cytosol. Ethanol:NAD+ oxidoreductase (EC 1.1.1.1, 1.1.1.71), encoded by (2042033_._3_._peg_._1309 or 2042033_._3_._peg_._1310 or 2042033_._3_._peg_._1549) or (2042033_._3_._peg_._1309 or 2042033_._3_._peg_._1310 or 2042033_._3_._peg_._1549).
- Glucose-1-phosphate <-> D-glucose-6-phosphate in the cytosol. alpha-D-Glucose 1-phosphate 1,6-phosphomutase (EC 5.4.2.2, 5.4.2.5), encoded by 2042033_._3_._peg_._743.
- D-Glucose <-> beta-D-Glucose in the cytosol. D-glucose 1-epimerase (EC 5.1.3.3), encoded by 2042033_._3_._peg_._1392.